Riboflavin metabolism in an organism or community that the file does not name
Subsystem of 2014_06_26_model (marichards/methanococcus), a genome-scale metabolic model of an organism or community that the file does not name. It holds 9 reactions and 4 genes.
The model file names no subsystems; reactions are grouped by the subsystem or pathway that their identifiers have in BiGG, VMH, KEGG or MetaCyc, so a group may be only a fragment of its pathway.

1. 5-amino-6-(5-phosphoribitylamino)uracil:NADP+ 1'-oxidoreductase, EC 1.1.1.193
   NADP + 5-Amino-6-5-phosphoribitylaminouracil <=> H + NADPH + 5-Amino-6-5-phosphoribosylaminouracil  (cytosol)
   Genes: mmp1348

2. 3,4-Dihydroxy-2-butanone 4-phosphate synthase, EC 4.1.99.12
   D-Ribulose5-phosphate => H + Formate + 3-4-dihydroxy-2-butanone4-phosphate  (cytosol)
   Genes: mmp0183

3. 6,7-Dimethyl-8-(1-D-ribityl)lumazine:6,7-dimethyl-8-(1-D-ribityl), EC 2.5.1.78
   4-1-D-Ribitylamino-5-aminouracil + 3-4-dihydroxy-2-butanone4-phosphate <=> H + 2 H2O + Phosphate + 6-7-Dimethyl-8-1-D-ribityllumazine  (cytosol)
   Genes: mmp0050

4. 6,7-Dimethyl-8-(1-D-ribityl)lumazine:6,7-dimethyl-8-(1-D-ribityl), EC 2.5.1.9
   2 6-7-Dimethyl-8-1-D-ribityllumazine => 4-1-D-Ribitylamino-5-aminouracil + Riboflavin  (cytosol)
   Genes: mmp0180

5. ATP:riboflavin 5'-phosphotransferase, EC 2.7.1.26
   Riboflavin + ATP => ADP + FMN  (cytosol)

6. ATP:FMN adenylyltransferase, EC 2.7.7.2
   ATP + FMN => PPi + FAD  (cytosol)

7. GTP 7,8-8,9-dihydrolase (pyrophosphate-forming), EC 3.5.4.25
   3 H2O + GTP => H + Formate + PPi + 2_5-Diamino-6-5'-phosphoribosylamino-4-pyrimidineone  (cytosol)
   Genes: mmp0183

8. 2,5-Diamino-6-hydroxy-4-(5-phosphoribosylamino)-pyrimidine, EC 3.5.4.26
   H + H2O + 2_5-Diamino-6-5'-phosphoribosylamino-4-pyrimidineone => NH3 + 5-Amino-6-5-phosphoribosylaminouracil  (cytosol)
   Genes: mmp1348

9. pyrimidine phosphatase, EC 3.1.3.-, 3.1.3.104
   H2O + 5-Amino-6-5-phosphoribitylaminouracil => H + Phosphate + 4-1-D-Ribitylamino-5-aminouracil  (cytosol)

Genes: mmp0180, mmp1348, mmp0050, mmp0183